KBase model GCF_000270205.1: One carbon pool by folate
Organism: Candidatus Arthromitus sp. SFB-mouse-Japan
5 reactions and 3 genes.
The model file names no subsystems; reactions are grouped by the subsystem or pathway that their identifiers have in BiGG, VMH, KEGG or MetaCyc, so a group may be only a fragment of its pathway.

1. 5,10-methylenetetrahydrofolate:NADP+ oxidoreductase, EC 1.5.1.5
   NADP + 5-10-Methylenetetrahydrofolate ⇌ NADPH + 5-10-Methenyltetrahydrofolate  (cytosol)
   Genes: SFBM_RS04570

2. 5,10-Methenyltetrahydrofolate 5-hydrolase(decyclizing), EC 3.5.4.9
   H2O + 5-10-Methenyltetrahydrofolate ⇌ H+ + 10-Formyltetrahydrofolate  (cytosol)
   Genes: SFBM_RS04570

3. 5,6,7,8-Tetrahydrofolate:NADP+ oxidoreductase, EC 1.5.1.3
   NADP + Tetrahydrofolate ⇌ NADPH + H+ + Dihydrofolate  (cytosol)
   Genes: SFBM_RS01110 and SFBM_RS02430

4. Dihydrofolate:NADP+ oxidoreductase, EC 1.5.1.3
   NADP + Dihydrofolate ⇌ NADPH + H+ + Folate  (cytosol)
   Genes: SFBM_RS02430 and SFBM_RS01110

5. 5-methyltetrahydrofolate:NADP+ oxidoreductase, EC 1.5.1.20
   NADPH + H+ + 5-10-Methylenetetrahydrofolate → NADP + 5-Methyltetrahydrofolate  (cytosol)